A KEGG organism pathway
Organism: Candidatus Bathyarchaeota archaeon BA1 (Prokaryotes > Archaea > Bathyarchaeota > unclassified Bathyarchaeota)
Projected from a reference pathway through KEGG orthologs, so not all of it need apply to this organism.

## Reaction sequence 1
Step 1: Acetyl-CoA => Pyruvate. 2 Reduced ferredoxin + Acetyl-CoA + CO2 + 2 H+ <=> 2 Oxidized ferredoxin + Pyruvate + CoA (R01196, EC 1.2.7.1, 1.2.7.11). Catalysed by pyruvate ferredoxin oxidoreductase alpha subunit: porA (AOA65_1937), vorA_3 (AOA65_2217); pyruvate ferredoxin oxidoreductase beta subunit: porB_1 (AOA65_1938), porB_2 (AOA65_2216); pyruvate ferredoxin oxidoreductase delta subunit: porD (AOA65_1936); pyruvate ferredoxin oxidoreductase gamma subunit: porG_1 (AOA65_1935), porG_2 (AOA65_2218); 2-oxoglutarate/2-oxoacid ferredoxin oxidoreductase subunit alpha: vorB (AOA65_1041), korA (AOA65_1110); 2-oxoglutarate/2-oxoacid ferredoxin oxidoreductase subunit beta: vorA_2 (AOA65_1040), korB (AOA65_1109).
Step 2: Pyruvate => Oxaloacetate. ATP + Pyruvate + HCO3- <=> ADP + Orthophosphate + Oxaloacetate (R00344, EC 6.4.1.1). Catalysed by pyruvate carboxylase subunit B: pycB_2 (AOA65_1607).
Step 3: Oxaloacetate => (S)-Malate. (S)-Malate + NAD+ <=> Oxaloacetate + NADH + H+ (R00342, EC 1.1.1.37). Catalysed by malate dehydrogenase: mdh (AOA65_1218).
Step 4: (S)-Malate <=> Fumarate. (S)-Malate <=> Fumarate + H2O (R01082, EC 4.2.1.2). Catalysed by fumarate hydratase subunit beta: AOA65_0071.
Step 5: Fumarate <=> Succinate. Fumarate + Coenzyme M + Coenzyme B <=> Succinate + Coenzyme M 7-mercaptoheptanoylthreonine-phosphate heterodisulfide (R10660, EC 1.3.4.1). Catalysed by fumarate reductase (CoM/CoB) subunit A: AOA65_0073, nadB_2 (AOA65_2161); fumarate reductase (CoM/CoB) subunit B: AOA65_0074.
Step 6: Succinate => Succinyl-CoA. ATP + Succinate + CoA <=> ADP + Orthophosphate + Succinyl-CoA (R00405, EC 6.2.1.5). Catalysed by succinyl-CoA synthetase alpha subunit: sucD_1 (AOA65_0640), sucD_2 (AOA65_1675); succinyl-CoA synthetase beta subunit: AOA65_0639.
Step 7: Succinyl-CoA => 2-Oxoglutarate. 2 Reduced ferredoxin + Succinyl-CoA + CO2 + 2 H+ <=> 2 Oxidized ferredoxin + 2-Oxoglutarate + CoA (R01197, EC 1.2.7.11, 1.2.7.3). Catalysed by 2-oxoglutarate/2-oxoacid ferredoxin oxidoreductase subunit alpha: vorB, korA; 2-oxoglutarate/2-oxoacid ferredoxin oxidoreductase subunit beta: vorA_2, korB; 2-oxoglutarate ferredoxin oxidoreductase subunit delta: vorC_1 (AOA65_1042), vorC_2 (AOA65_1111); 2-oxoglutarate ferredoxin oxidoreductase subunit gamma: vorA_1 (AOA65_1039), korC (AOA65_1108).

## Further reactions
* (S)-Methylmalonyl-CoA => (R)-Methylmalonyl-CoA. (R)-Methylmalonyl-CoA <=> (S)-Methylmalonyl-CoA (R02765, EC 5.1.99.1). Catalysed by methylmalonyl-CoA/ethylmalonyl-CoA epimerase: AOA65_2206.
* (R)-Methylmalonyl-CoA <=> Succinyl-CoA (R00833, EC 5.4.99.2). Catalysed by methylmalonyl-CoA mutase, N-terminal domain: AOA65_0507, AOA65_2208; methylmalonyl-CoA mutase, C-terminal domain: mtbC_1 (AOA65_0506), AOA65_2207.
* 4-Hydroxybutyryl-CoA => Crotonoyl-CoA. 4-Hydroxybutyryl-CoA <=> Crotonoyl-CoA + H2O (R10782, EC 4.2.1.120). Catalysed by 4-hydroxybutyryl-CoA dehydratase / vinylacetyl-CoA-Delta-isomerase: AOA65_2031, AOA65_2222.
* Acetoacetyl-CoA => Acetyl-CoA. 2 Acetyl-CoA <=> CoA + Acetoacetyl-CoA (R00238, EC 2.3.1.9). Catalysed by acetyl-CoA C-acetyltransferase: AOA65_0022, AOA65_0023, AOA65_0254, AOA65_1261, AOA65_1171.
* Pyruvate => Phosphoenolpyruvate. ATP + Pyruvate + H2O <=> AMP + Phosphoenolpyruvate + Orthophosphate (R00199, EC 2.7.9.2). Catalysed by pyruvate, water dikinase: ppsA (AOA65_2290).
* CO2 => CO. CO + H2O + 2 Oxidized ferredoxin <=> CO2 + 2 Reduced ferredoxin + 2 H+ (R07157, EC 1.2.7.4). Catalysed by anaerobic carbon-monoxide dehydrogenase iron sulfur subunit: AOA65_1877, hmeA_1 (AOA65_0065), hmeA_2 (AOA65_0447); anaerobic carbon-monoxide dehydrogenase catalytic subunit: cdhA (AOA65_1716).
* CO + 5-Methyltetrahydrofolate => Acetyl-CoA + Tetrahydrofolate. Tetrahydrofolate + Acetyl-CoA <=> 5-Methyltetrahydrofolate + CoA + CO (R10243, EC 2.1.1.258, 2.3.1.169). Catalysed by acetyl-CoA decarbonylase/synthase, CODH/ACS complex subunit delta: cdhD (AOA65_0451); acetyl-CoA decarbonylase/synthase, CODH/ACS complex subunit gamma: cdhE1 (AOA65_0450).

## Compounds on the reference map, across all species
CO2; Pyruvate; Acetyl-CoA; 2-Oxoglutarate; Acetate; Oxaloacetate; Succinate; Glyoxylate; Formate; Phosphoenolpyruvate; Malonyl-CoA; Succinyl-CoA; Propanoyl-CoA; Tetrahydrofolate; Fumarate; 5,10-Methylenetetrahydrofolate; (S)-Malate; Citrate; 3-Oxopropanoate; Acetyl phosphate; Succinate semialdehyde; 10-Formyltetrahydrofolate; CO; HCO3-; Isocitrate; Acetoacetyl-CoA; cis-Aconitate; 5-Methyltetrahydrofolate; 5,10-Methenyltetrahydrofolate; (3S)-Citryl-CoA; (S)-Methylmalonyl-CoA; Crotonoyl-CoA; Propenoyl-CoA; 4-Hydroxybutanoic acid; (3S)-Citramalyl-CoA; 3-Hydroxypropanoate; (S)-3-Hydroxybutanoyl-CoA; (R)-Methylmalonyl-CoA; L-Malyl-CoA; 3-Hydroxypropionyl-CoA; L-erythro-3-Methylmalyl-CoA; 2-Methylfumaryl-CoA; 4-Hydroxybutyryl-CoA; 3-Methylfumaryl-CoA

Name of this pathway: Carbon fixation pathways in prokaryotes - Candidatus Bathyarchaeota archaeon BA1
KEGG pathway barc00720
Class: Metabolism > Energy metabolism

Carbon fixation is an important pathway for autotrophs living in various environments. Plants and cyanobacteria fix CO2 as organic compounds using solar energy mainly by the reductive pentose phosphate cycle (also called Calvin cycle, Calvin-Benson cycle, or Calvin-Benson-Bassham cycle). There are, at least, five additional carbon fixation pathways known to exist in autotrophic bacteria and archaea, which differ in reducing compounds, energy source, and oxygen sensitivity of enzymes. (i) The reductive citric acid cycle (Arnon-Buchanan cycle) is found in microaerophiles and anaerobes, such as green sulfur bacteria. In one complete turn of this cycle, four molecules of CO2 are fixed by the enzymes that are sensitive to oxygen, resulting in the production of one molecule of oxaloacetate, which is itself an intermediate of the cycle. (ii) The reductive acetyl-CoA pathway (Wood-Ljungdahl pathway) is found in strictly anaerobic bacteria and archaea (Proteobacteria, Planctomycetes, Spirochaetes, and Euryarchaeota), some of which are methane-forming. A bifunctional enzyme, carbon monoxide dehydrogenase/acetyl-CoA synthase, catalyzes the reactions from CO2 to CO and from CO2 to a methyl group, and then to generate acetyl-CoA. (iii) The 3-hydroxypropionate bicycle is found in some green non-sulphur bacteria of the family Chloroflexaceae. In one complete turn of this bicycle, three molecules of bicarbonate are converted into one molecule of pyruvate. In addition, this bicycle provides the secondary benefit of useful intermediates for biosynthesis: acetyl-CoA, glyoxylate, and succinyl-CoA. (iv) The hydroxypropionate-hydroxybutyrate cycle is found in aerobic Crenarchaeota, Acidianus, Metallosphaera, and Sulfolobales. Some of the intermediates and the carboxylation reactions are the same as in the 3-hydroxypropionate bicycle. One complete turn of this cycle generates two molecules of acetyl-CoA, one of which is reutilized in the the cycle and the other is removed for cell material biosynthesis. (v) The dicarboxylate-hydroxybutyrate cycle was named after its intermediates: succinate (a kind of dicarboxylate) and hydroxybutyrate. This cycle has been found only in Ignicoccus hospitals, a strictly anaerobic hyperthermophilic archaea. Recent genome study suggests that this cycle may exist in Desulfurococcales (to which Ignicoccus belongs) and Thermoproteales (a taxon close to the origin of archaea). The first half of the cycle, from acetyl-CoA to succinate-CoA, corresponds to the reductive citric acid cycle and the latter half of the cycle, from succinate-CoA to two molecules of acetyl-CoA, corresponds to the hydroxypropionate-hydroxybutyrate cycle.

## Related pathways
* Carbon fixation by Calvin cycle
